model (SysBioChalmers/EnzymeConstrained_humanModels): genome-scale metabolic model of Homo sapiens
File model.mat in the GitHub repository SysBioChalmers/EnzymeConstrained_humanModels.
Automatically generated model for OV_permissive

The model has 9226 reactions, 7225 metabolites and 3014 genes. Metabolites by compartment: cytosol 2437, boundary 1070, extracellular 1029, mitochondria 793, endoplasmic reticulum 740, peroxisome 420, lysosome 339, Golgi apparatus 280, nucleus 116, inner mitochondria 1.

Subsystems (reactions, genes):
- Transport reactions: 2653, 556
- Exchange/demand reactions: 1222, 15
- Fatty acid oxidation: 396, 67
- Drug metabolism: 235, 48
- Bile acid biosynthesis: 202, 95
- Leukotriene metabolism: 156, 198
- Carnitine shuttle (endoplasmic reticular): 131, 7
- Formation and hydrolysis of cholesterol esters: 126, 4
- Sphingolipid metabolism: 120, 131
- Nucleotide metabolism: 112, 159
- Arachidonic acid metabolism: 112, 103
- Carnitine shuttle (mitochondrial): 109, 8
- Glycerophospholipid metabolism: 105, 107
- Phenylalanine, tyrosine and tryptophan biosynthesis: 103, 120
- N-glycan metabolism: 101, 68
- Purine metabolism: 94, 135
- Inositol phosphate metabolism: 87, 107
- Metabolism of xenobiotics by cytochrome P450: 86, 91
- Arginine and proline metabolism: 84, 57
- Keratan sulfate degradation: 76, 13
- Glycerolipid metabolism: 75, 68
- Omega-3 fatty acid metabolism: 70, 52
- Pyrimidine metabolism: 67, 70
- Fatty acid activation (cytosolic): 67, 14
- Steroid metabolism: 66, 84
- Folate metabolism: 64, 22
- Acyl-CoA hydrolysis: 61, 8
- Beta oxidation of even-chain fatty acids (mitochondrial): 59, 13
- Keratan sulfate biosynthesis: 59, 22
- Estrogen metabolism: 58, 66
- Retinol metabolism: 58, 93
- Glycine, serine and threonine metabolism: 57, 47
- Fatty acid biosynthesis: 57, 22
- Fatty acid activation (endoplasmic reticular): 55, 10
- Carnitine shuttle (cytosolic): 55, 3
- Miscellaneous: 55, 69
- Blood group biosynthesis: 52, 16
- Cholesterol metabolism: 51, 31
- Beta oxidation of even-chain fatty acids (peroxisomal): 48, 9
- Tricarboxylic acid cycle and glyoxylate/dicarboxylate metabolism: 44, 52
- Valine, leucine, and isoleucine metabolism: 43, 47
- Chondroitin / heparan sulfate biosynthesis: 43, 44
- Starch and sucrose metabolism: 41, 31
- Glycolysis / Gluconeogenesis: 40, 76
- Chondroitin sulfate degradation: 40, 16
- Glycosphingolipid biosynthesis-lacto and neolacto series: 39, 25
- Tyrosine metabolism: 38, 39
- Beta oxidation of unsaturated fatty acids (n-9) (peroxisomal): 38, 9
- Beta oxidation of odd-chain fatty acids (mitochondrial): 38, 12
- Vitamin E metabolism: 38, 46
- Omega-6 fatty acid metabolism: 37, 38
- Alanine, aspartate and glutamate metabolism: 36, 35
- Glycosphingolipid biosynthesis-ganglio series: 35, 24
- Cysteine and methionine metabolism: 33, 43
- Bile acid recycling: 33, 14
- Fatty acid biosynthesis (unsaturated): 32, 15
- Prostaglandin biosynthesis: 32, 39
- Nicotinate and nicotinamide metabolism: 31, 47
- Pyruvate metabolism: 30, 46
- Fatty acid biosynthesis (even-chain): 30, 6
- Fatty acid biosynthesis (odd-chain): 29, 1
- Glycosylphosphatidylinositol (GPI)-anchor biosynthesis: 29, 24
- Heparan sulfate degradation: 29, 13
- Lysine metabolism: 28, 55
- Amino sugar and nucleotide sugar metabolism: 28, 31
- Androgen metabolism: 28, 22
- Pentose phosphate pathway: 27, 28
- Cholesterol biosynthesis 1 (Bloch pathway): 27, 19
- Biopterin metabolism: 26, 11
- Vitamin D metabolism: 25, 10
- Beta oxidation of poly-unsaturated fatty acids (mitochondrial): 22, 11
- Linoleate metabolism: 21, 51
- Acylglycerides metabolism: 21, 39
- Beta oxidation of phytanic acid (peroxisomal): 21, 23
- Beta oxidation of unsaturated fatty acids (n-9) (mitochondrial): 21, 14
- Aminoacyl-tRNA biosynthesis: 20, 38
- Fatty acid elongation (even-chain): 20, 15
- Eicosanoid metabolism: 20, 36
- Pool reactions: 20, 19
- Galactose metabolism: 19, 28
- Beta oxidation of di-unsaturated fatty acids (n-6) (peroxisomal): 19, 11
- Beta oxidation of di-unsaturated fatty acids (n-6) (mitochondrial): 19, 16
- Glycosphingolipid metabolism: 19, 75
- Isolated: 19, 464
- Glutathione metabolism: 17, 32
- Beta oxidation of unsaturated fatty acids (n-7) (mitochondrial): 17, 14
- Pantothenate and CoA biosynthesis: 17, 15
- Propanoate metabolism: 16, 45
- Histidine metabolism: 16, 47
- Terpenoid backbone biosynthesis: 16, 15
- Cholesterol biosynthesis 3 (Kandustch-Russell pathway): 16, 9
- Porphyrin metabolism: 16, 19
- Fructose and mannose metabolism: 15, 26
- Metabolism of other amino acids: 14, 24
- O-glycan metabolism: 14, 32
- Biotin metabolism: 14, 4
- Pentose and glucuronate interconversions: 13, 13
- Beta oxidation of branched-chain fatty acids (mitochondrial): 13, 10
- Fatty acid elongation (odd-chain): 12, 15
- Fatty acid desaturation (even-chain): 12, 6
- Serotonin and melatonin biosynthesis: 12, 27
- Beta-alanine metabolism: 11, 17
- Vitamin B6 metabolism: 11, 7
- Phosphatidylinositol phosphate metabolism: 11, 12
- Oxidative phosphorylation: 10, 98
- Glycosphingolipid biosynthesis-globo series: 10, 13
- Glucocorticoid biosynthesis: 10, 6
- Tryptophan metabolism: 9, 18
- Ether lipid metabolism: 9, 41
- Protein degradation: 8, 21
- Carnitine shuttle (peroxisomal): 8, 7
- Beta oxidation of unsaturated fatty acids (n-7) (peroxisomal): 8, 9
- Ubiquinone synthesis: 8, 3
- Butanoate metabolism: 7, 19
- ROS detoxification: 7, 4
- Protein modification: 6, 204
- Sulfur metabolism: 6, 7
- Lipoic acid metabolism: 6, 3
- Artificial reactions: 6, 0
- Riboflavin metabolism: 5, 13
- Thiamine metabolism: 5, 3
- Protein assembly: 4, 1
- C5-branched dibasic acid metabolism: 4, 3
- Cholesterol biosynthesis 2: 4, 3
- Ascorbate and aldarate metabolism: 4, 8
- Vitamin B12 metabolism: 4, 2
- Triacylglycerol synthesis: 4, 6
- Vitamin A metabolism: 3, 8
- Fatty acid desaturation (odd-chain): 2, 2
- Heme synthesis: 2, 2
- Phenylalanine metabolism: 2, 2
- Peptide metabolism: 2, 0
- Nitrogen metabolism: 1, 13
- R group synthesis: 1, 0
- Heme degradation: 1, 2
- Urea cycle: 1, 1
- Vitamin B2 metabolism: 1, 1
- CoA synthesis: 1, 1
- Beta oxidation of odd-chain fatty acids (peroxisomal): 1, 0
- Xenobiotics metabolism: 1, 0

Biomass reaction biomass_components: alanine [cytosol] + arginine [cytosol] + asparagine [cytosol] + aspartate [cytosol] + cholesterol [cytosol] + cholesterol-ester pool [endoplasmic reticulum] + CL pool [cytosol] + cysteine [cytosol] + DNA [nucleus] + DNA-5-methylcytosine [nucleus] + glutamate [cytosol] + glutamine [cytosol] + glycine [cytosol] + histidine [cytosol] + isoleucine [cytosol] + leucine [cytosol] + lipid droplet [cytosol] + lysine [cytosol] + methionine [cytosol] + phenylalanine [cytosol] + phosphatidate-LD-TAG pool [cytosol] + PI pool [cytosol] + proline [cytosol] + RNA [cytosol] + serine [cytosol] + SM pool [cytosol] + threonine [cytosol] + tryptophan [cytosol] + tyrosine [cytosol] + valine [cytosol] + glycogen [cytosol] + cofactors and vitamins [cytosol] => biomass [cytosol]